Cardiolipin Biosynthesis CL(20:5(5Z,8Z,11Z,14Z,17Z)/22:5(7Z,10Z,13Z,16Z,19Z)/14:0/22:5(7Z,10Z,13Z,16Z,19Z)) (SMP0341833)

Organism: Mus musculus
Category: Metabolite Pathway / Metabolic

Description:
Cardiolipin (CL) is an important component of the inner mitochondrial membrane where it constitutes about 20% of the total lipid composition. It is essential for the optimal function of numerous enzymes that are involved in mitochondrial energy metabolism (Wikipedia). Cardiolipin biosynthesis occurs mainly in the mitochondria, but there also exists an alternative synthesis route for CDP-diacylglycerol that takes place in the endoplasmic reticulum. This second route may supplement this pathway. All membrane-localized enzymes are coloured dark green in the image. First, dihydroxyacetone phosphate (or glycerone phosphate) from glycolysis is used by the cytosolic enzyme glycerol-3-phosphate dehydrogenase [NAD(+)] to synthesize sn-glycerol 3-phosphate. Second, the mitochondrial outer membrane enzyme glycerol-3-phosphate acyltransferase esterifies an acyl-group to the sn-1 position of sn-glycerol 3-phosphate to form 1-acyl-sn-glycerol 3-phosphate (lysophosphatidic acid or LPA). Third, the enzyme 1-acyl-sn-glycerol-3-phosphate acyltransferase converts LPA into phosphatidic acid (PA or 1,2-diacyl-sn-glycerol 3-phosphate) by esterifying an acyl-group to the sn-2 position of the glycerol backbone. PA is then transferred to the inner mitochondrial membrane to continue cardiolipin synthesis. Fourth, magnesium-dependent phosphatidate cytidylyltransferase catalyzes the conversion of PA into CDP-diacylglycerol. Fifth, CDP-diacylglycerol--glycerol-3-phosphate 3-phosphatidyltransferase synthesizes phosphatidylglycerophosphate (PGP). Sixth, phosphatidylglycerophosphatase and protein-tyrosine phosphatase dephosphorylates PGP to form phosphatidylglycerol (PG). Last, cardiolipin synthase catalyzes the synthesis of cardiolipin by transferring a phosphatidyl group from a second CDP-diacylglycerol to PG. It requires a divalent metal cation cofactor.

References:
PMID 3027100, PMID 3755721, PMID 3015943, PMID 1721057, PMID 16682971, PMID 16141072